A KEGG organism pathway
Organism: Blattabacterium sp. (Nauphoeta cinerea) (Prokaryotes > Bacteria > Bacteroidota > Blattabacterium) (part 1 of 2)
Derived from the reference map by orthology, which does not show that the pathway is active here.

Reaction sequence 1:
(1) 5-Phospho-alpha-D-ribose 1-diphosphate <=> 1-(5-Phospho-D-ribosyl)-ATP. 1-(5-Phospho-D-ribosyl)-ATP + Diphosphate <=> ATP + 5-Phospho-alpha-D-ribose 1-diphosphate (R01071, EC 2.4.2.17). Catalysed by ATP phosphoribosyltransferase: K645_2031.
(2) 1-(5-Phospho-D-ribosyl)-ATP <=> Phosphoribosyl-AMP. 1-(5-Phospho-D-ribosyl)-ATP + H2O <=> Phosphoribosyl-AMP + Diphosphate (R04035, EC 3.6.1.31). Catalysed by phosphoribosyl-AMP cyclohydrolase / phosphoribosyl-ATP pyrophosphohydrolase: K645_2066.
(3) Phosphoribosyl-AMP <=> 5-(5-Phospho-D-ribosylaminoformimino)-1-(5-phosphoribosyl)-imidazole-4-carboxamide. Phosphoribosyl-AMP + H2O <=> 5-(5-Phospho-D-ribosylaminoformimino)-1-(5-phosphoribosyl)-imidazole-4-carboxamide (R04037, EC 3.5.4.19). Catalysed by phosphoribosyl-AMP cyclohydrolase / phosphoribosyl-ATP pyrophosphohydrolase: K645_2066.
(4) 5-(5-Phospho-D-ribosylaminoformimino)-1-(5-phosphoribosyl)-imidazole-4-carboxamide <=> N-(5'-Phospho-D-1'-ribulosylformimino)-5-amino-1-(5''-phospho-D-ribosyl)-4-imidazolecarboxamide (R04640, EC 5.3.1.16). Catalysed by phosphoribosylformimino-5-aminoimidazole carboxamide ribotide isomerase: K645_2056.
(5) N-(5'-Phospho-D-1'-ribulosylformimino)-5-amino-1-(5''-phospho-D-ribosyl)-4-imidazolecarboxamide <=> D-erythro-1-(Imidazol-4-yl)glycerol 3-phosphate. N-(5'-Phospho-D-1'-ribulosylformimino)-5-amino-1-(5''-phospho-D-ribosyl)-4-imidazolecarboxamide + L-Glutamine <=> D-erythro-1-(Imidazol-4-yl)glycerol 3-phosphate + 1-(5'-Phosphoribosyl)-5-amino-4-imidazolecarboxamide + L-Glutamate (R04558, EC 4.3.2.10). Catalysed by imidazole glycerol-phosphate synthase subunit HisF: K645_2061; imidazole glycerol-phosphate synthase subunit HisH: K645_2051.
(6) D-erythro-1-(Imidazol-4-yl)glycerol 3-phosphate <=> 3-(Imidazol-4-yl)-2-oxopropyl phosphate. D-erythro-1-(Imidazol-4-yl)glycerol 3-phosphate <=> 3-(Imidazol-4-yl)-2-oxopropyl phosphate + H2O (R03457, EC 4.2.1.19). Catalysed by imidazoleglycerol-phosphate dehydratase / histidinol-phosphatase: K645_2046.
(7) 3-(Imidazol-4-yl)-2-oxopropyl phosphate <=> L-Histidinol phosphate. L-Histidinol phosphate + 2-Oxoglutarate <=> 3-(Imidazol-4-yl)-2-oxopropyl phosphate + L-Glutamate (R03243, EC 2.6.1.9). Catalysed by histidinol-phosphate aminotransferase: K645_2041.
(8) L-Histidinol phosphate <=> L-Histidinol. L-Histidinol phosphate + H2O <=> L-Histidinol + Orthophosphate (R03013, EC 3.1.3.15). Catalysed by imidazoleglycerol-phosphate dehydratase / histidinol-phosphatase: K645_2046.
(9) L-Histidinol <=> L-Histidinal. L-Histidinol + NAD+ <=> L-Histidinal + NADH + H+ (R03012, EC 1.1.1.23). Catalysed by histidinol dehydrogenase: K645_2036.
(10) L-Histidinal <=> L-Histidine. L-Histidinal + H2O + NAD+ <=> L-Histidine + NADH + H+ (R01163, EC 1.1.1.23). Catalysed by histidinol dehydrogenase: K645_2036.

Reaction sequence 2:
(1) L-Aspartate <=> 4-Phospho-L-aspartate. ATP + L-Aspartate <=> ADP + 4-Phospho-L-aspartate (R00480, EC 2.7.2.4). Catalysed by bifunctional aspartokinase / homoserine dehydrogenase 1: K645_2371.
(2) 4-Phospho-L-aspartate <=> L-Aspartate 4-semialdehyde. L-Aspartate 4-semialdehyde + Orthophosphate + NADP+ <=> 4-Phospho-L-aspartate + NADPH + H+ (R02291, EC 1.2.1.11). Catalysed by aspartate-semialdehyde dehydrogenase: K645_1401.
(3) L-Aspartate 4-semialdehyde <=> (2S,4S)-4-Hydroxy-2,3,4,5-tetrahydrodipicolinate. L-Aspartate 4-semialdehyde + Pyruvate <=> (2S,4S)-4-Hydroxy-2,3,4,5-tetrahydrodipicolinate + H2O (R10147, EC 4.3.3.7). Catalysed by 4-hydroxy-tetrahydrodipicolinate synthase: K645_1006.
(4) (2S,4S)-4-Hydroxy-2,3,4,5-tetrahydrodipicolinate <=> 2,3,4,5-Tetrahydrodipicolinate. 2,3,4,5-Tetrahydrodipicolinate + NAD+ + H2O <=> (2S,4S)-4-Hydroxy-2,3,4,5-tetrahydrodipicolinate + NADH + H+ (R04198, EC 1.17.1.8). Catalysed by 4-hydroxy-tetrahydrodipicolinate reductase: K645_2596. Alternatively: 2,3,4,5-Tetrahydrodipicolinate + NADP+ + H2O <=> (2S,4S)-4-Hydroxy-2,3,4,5-tetrahydrodipicolinate + NADPH + H+ (R04199, EC 1.17.1.8). Catalysed by 4-hydroxy-tetrahydrodipicolinate reductase: K645_2596.
(5) 2,3,4,5-Tetrahydrodipicolinate <=> LL-2,6-Diaminoheptanedioate. LL-2,6-Diaminoheptanedioate + 2-Oxoglutarate <=> 2,3,4,5-Tetrahydrodipicolinate + L-Glutamate + H2O (R07613, EC 2.6.1.83). Catalysed by LL-diaminopimelate aminotransferase: K645_1586.
(6) LL-2,6-Diaminoheptanedioate <=> meso-2,6-Diaminoheptanedioate (R02735, EC 5.1.1.7). Catalysed by diaminopimelate epimerase: K645_1856.
(7) meso-2,6-Diaminoheptanedioate <=> L-Lysine. meso-2,6-Diaminoheptanedioate <=> L-Lysine + CO2 (R00451, EC 4.1.1.20). Catalysed by diaminopimelate decarboxylase: K645_1531.

Reaction sequence 3:
(1) Chorismate <=> Anthranilate. Chorismate + Ammonia <=> Anthranilate + Pyruvate + H2O (R00985, EC 4.1.3.27). Catalysed by anthranilate synthase component I: K645_1966; anthranilate synthase component II: K645_1971. Alternatively: Chorismate + L-Glutamine <=> Anthranilate + Pyruvate + L-Glutamate (R00986, EC 4.1.3.27). Catalysed by anthranilate synthase component I: K645_1966; anthranilate synthase component II: K645_1971.
(2) Anthranilate <=> N-(5-Phospho-D-ribosyl)anthranilate. N-(5-Phospho-D-ribosyl)anthranilate + Diphosphate <=> Anthranilate + 5-Phospho-alpha-D-ribose 1-diphosphate (R01073, EC 2.4.2.18). Catalysed by anthranilate phosphoribosyltransferase: K645_1976.
(3) N-(5-Phospho-D-ribosyl)anthranilate <=> 1-(2-Carboxyphenylamino)-1-deoxy-D-ribulose 5-phosphate (R03509, EC 5.3.1.24). Catalysed by phosphoribosylanthranilate isomerase: K645_1991.
(4) 1-(2-Carboxyphenylamino)-1-deoxy-D-ribulose 5-phosphate <=> Indoleglycerol phosphate. 1-(2-Carboxyphenylamino)-1-deoxy-D-ribulose 5-phosphate <=> Indoleglycerol phosphate + CO2 + H2O (R03508, EC 4.1.1.48). Catalysed by indole-3-glycerol phosphate synthase: K645_1981.
(5) Indoleglycerol phosphate <=> L-Tryptophan. L-Serine + Indoleglycerol phosphate <=> L-Tryptophan + D-Glyceraldehyde 3-phosphate + H2O (R02722, EC 4.2.1.20). Catalysed by tryptophan synthase alpha chain: K645_2001; tryptophan synthase beta chain: K645_1996.

Reaction sequence 4:
(1) L-Aspartate <=> 4-Phospho-L-aspartate. Reaction R00480 (K645_2371), as in step 1 of reaction sequence 2.
(2) 4-Phospho-L-aspartate <=> L-Aspartate 4-semialdehyde. Reaction R02291 (K645_1401), as in step 2 of reaction sequence 2.
(3) L-Aspartate 4-semialdehyde <=> L-Homoserine. L-Homoserine + NAD+ <=> L-Aspartate 4-semialdehyde + NADH + H+ (R01773, EC 1.1.1.3). Catalysed by bifunctional aspartokinase / homoserine dehydrogenase 1: K645_2371. Alternatively: L-Homoserine + NADP+ <=> L-Aspartate 4-semialdehyde + NADPH + H+ (R01775, EC 1.1.1.3). Catalysed by bifunctional aspartokinase / homoserine dehydrogenase 1: K645_2371.
(4) L-Homoserine <=> O-Phospho-L-homoserine. ATP + L-Homoserine <=> ADP + O-Phospho-L-homoserine (R01771, EC 2.7.1.39). Catalysed by homoserine kinase: K645_2366.
(5) O-Phospho-L-homoserine <=> L-Threonine. O-Phospho-L-homoserine + H2O <=> L-Threonine + Orthophosphate (R01466, EC 4.2.3.1). Catalysed by threonine synthase: K645_2361.

Reaction sequence 5:
(1) 3-Methyl-2-oxobutanoic acid + Acetyl-CoA <=> alpha-Isopropylmalate. alpha-Isopropylmalate + CoA <=> Acetyl-CoA + 3-Methyl-2-oxobutanoic acid + H2O (R01213, EC 2.3.3.13). Catalysed by 2-isopropylmalate synthase: K645_336.
(2) alpha-Isopropylmalate <=> (2R,3S)-3-Isopropylmalate. alpha-Isopropylmalate <=> 2-Isopropylmaleate + H2O (R03968, EC 4.2.1.33). Catalysed by 3-isopropylmalate/(R)-2-methylmalate dehydratase large subunit: K645_341; 3-isopropylmalate/(R)-2-methylmalate dehydratase small subunit: K645_346. Then: (2R,3S)-3-Isopropylmalate <=> 2-Isopropylmaleate + H2O (R04001, EC 4.2.1.33). Catalysed by 3-isopropylmalate/(R)-2-methylmalate dehydratase large subunit: K645_341; 3-isopropylmalate/(R)-2-methylmalate dehydratase small subunit: K645_346.
(3) (2R,3S)-3-Isopropylmalate => 4-Methyl-2-oxopentanoate. (2R,3S)-3-Isopropylmalate + NAD+ <=> (2S)-2-Isopropyl-3-oxosuccinate + NADH + H+ (R04426, EC 1.1.1.85). Catalysed by 3-isopropylmalate dehydrogenase: K645_351. Then: 4-Methyl-2-oxopentanoate + CO2 <=> (2S)-2-Isopropyl-3-oxosuccinate (R01652). Non-enzymatic.

Reaction sequence 6:
(1) L-Serine <=> O-Acetyl-L-serine. L-Serine + Acetyl-CoA <=> O-Acetyl-L-serine + CoA (R00586, EC 2.3.1.30). Catalysed by serine O-acetyltransferase: K645_1321.
(2) O-Acetyl-L-serine + Hydrogen sulfide <=> L-Cysteine. O-Acetyl-L-serine + Hydrogen sulfide <=> L-Cysteine + Acetate (R00897, EC 2.5.1.47). Catalysed by cysteine synthase: K645_1326.

Reaction sequence 7:
(1) Pyruvate <=> (S)-2-Acetolactate. (S)-2-Acetolactate + CO2 <=> 2 Pyruvate (R00226, EC 2.2.1.6). Catalysed by acetolactate synthase I/II/III large subunit: K645_2616.
(2) (S)-2-Acetolactate <=> 3-Hydroxy-3-methyl-2-oxobutanoic acid (R05071, EC 1.1.1.86). Catalysed by ketol-acid reductoisomerase: K645_2606.
(3) 3-Hydroxy-3-methyl-2-oxobutanoic acid <=> (R)-2,3-Dihydroxy-3-methylbutanoate. (R)-2,3-Dihydroxy-3-methylbutanoate + NADP+ <=> 3-Hydroxy-3-methyl-2-oxobutanoic acid + NADPH + H+ (R04440, EC 1.1.1.86). Catalysed by ketol-acid reductoisomerase: K645_2606.
* Alternative to steps 2-3: (S)-2-Acetolactate => (R)-2,3-Dihydroxy-3-methylbutanoate. (R)-2,3-Dihydroxy-3-methylbutanoate + NADP+ <=> (S)-2-Acetolactate + NADPH + H+ (R04439, EC 1.1.1.86). Catalysed by ketol-acid reductoisomerase: K645_2606.
(4) (R)-2,3-Dihydroxy-3-methylbutanoate <=> 3-Methyl-2-oxobutanoic acid. (R)-2,3-Dihydroxy-3-methylbutanoate <=> 3-Methyl-2-oxobutanoic acid + H2O (R04441, EC 4.2.1.9). Catalysed by dihydroxy-acid dehydratase: K645_2621.
(5) 3-Methyl-2-oxobutanoic acid <=> L-Valine. L-Valine + 2-Oxoglutarate <=> 3-Methyl-2-oxobutanoic acid + L-Glutamate (R01214, EC 2.6.1.42). Catalysed by branched-chain amino acid aminotransferase: K645_2136.
(6) New starting compound: 2-Oxobutanoate <=> (S)-2-Aceto-2-hydroxybutanoate. Pyruvate + 2-Oxobutanoate <=> (S)-2-Aceto-2-hydroxybutanoate + CO2 (R08648, EC 2.2.1.6). Catalysed by acetolactate synthase I/II/III large subunit: K645_2616.
(7) (S)-2-Aceto-2-hydroxybutanoate <=> (R)-3-Hydroxy-3-methyl-2-oxopentanoate (R05069, EC 1.1.1.86). Catalysed by ketol-acid reductoisomerase: K645_2606.
(8) (R)-3-Hydroxy-3-methyl-2-oxopentanoate <=> (R)-2,3-Dihydroxy-3-methylpentanoate. (R)-2,3-Dihydroxy-3-methylpentanoate + NADP+ <=> (R)-3-Hydroxy-3-methyl-2-oxopentanoate + NADPH + H+ (R05068, EC 1.1.1.86). Catalysed by ketol-acid reductoisomerase: K645_2606.
(9) (R)-2,3-Dihydroxy-3-methylpentanoate <=> (S)-3-Methyl-2-oxopentanoic acid. (R)-2,3-Dihydroxy-3-methylpentanoate <=> (S)-3-Methyl-2-oxopentanoic acid + H2O (R05070, EC 4.2.1.9). Catalysed by dihydroxy-acid dehydratase: K645_2621.
(10) (S)-3-Methyl-2-oxopentanoic acid <=> L-Isoleucine. L-Isoleucine + 2-Oxoglutarate <=> (S)-3-Methyl-2-oxopentanoic acid + L-Glutamate (R02199, EC 2.6.1.42). Catalysed by branched-chain amino acid aminotransferase: K645_2136.

Reaction sequence 8 (genes listed for only part of it):
(1) GTP <=> 2,5-Diamino-6-(5-phospho-D-ribosylamino)pyrimidin-4(3H)-one. GTP + 4 H2O <=> Formate + 2,5-Diamino-6-(5-phospho-D-ribosylamino)pyrimidin-4(3H)-one + 2 Orthophosphate (R00425, EC 3.5.4.25). Catalysed by 3,4-dihydroxy 2-butanone 4-phosphate synthase / GTP cyclohydrolase II: K645_1496.
(2) 2,5-Diamino-6-(5-phospho-D-ribosylamino)pyrimidin-4(3H)-one <=> 5-Amino-6-(5'-phosphoribosylamino)uracil. 2,5-Diamino-6-(5-phospho-D-ribosylamino)pyrimidin-4(3H)-one + H2O <=> 5-Amino-6-(5'-phosphoribosylamino)uracil + Ammonia (R03459, EC 3.5.4.26). Catalysed by diaminohydroxyphosphoribosylaminopyrimidine deaminase / 5-amino-6-(5-phosphoribosylamino)uracil reductase: K645_711.
(3) 5-Amino-6-(5'-phosphoribosylamino)uracil <=> 5-Amino-6-(5'-phospho-D-ribitylamino)uracil. 5-Amino-6-(5'-phospho-D-ribitylamino)uracil + NADP+ <=> 5-Amino-6-(5'-phosphoribosylamino)uracil + NADPH + H+ (R03458, EC 1.1.1.193). Catalysed by diaminohydroxyphosphoribosylaminopyrimidine deaminase / 5-amino-6-(5-phosphoribosylamino)uracil reductase: K645_711.
(4) 5-Amino-6-(5'-phospho-D-ribitylamino)uracil <=> 5-Amino-6-(1-D-ribitylamino)uracil. Reaction R07280. No gene is listed for this step.
(5) New starting compound: D-Ribulose 5-phosphate <=> L-3,4-Dihydroxybutan-2-one 4-phosphate. D-Ribulose 5-phosphate <=> L-3,4-Dihydroxybutan-2-one 4-phosphate + Formate (R07281, EC 4.1.99.12). Catalysed by 3,4-dihydroxy 2-butanone 4-phosphate synthase: K645_1496.
(6) 5-Amino-6-(1-D-ribitylamino)uracil + L-3,4-Dihydroxybutan-2-one 4-phosphate <=> 6,7-Dimethyl-8-(D-ribityl)lumazine. 5-Amino-6-(1-D-ribitylamino)uracil + L-3,4-Dihydroxybutan-2-one 4-phosphate <=> 6,7-Dimethyl-8-(D-ribityl)lumazine + 2 H2O + Orthophosphate (R04457, EC 2.5.1.78). Catalysed by 6,7-dimethyl-8-ribityllumazine synthase: K645_2576.
(7) 6,7-Dimethyl-8-(D-ribityl)lumazine <=> Riboflavin. 2 6,7-Dimethyl-8-(D-ribityl)lumazine <=> Riboflavin + 5-Amino-6-(1-D-ribitylamino)uracil (R00066, EC 2.5.1.9). Catalysed by riboflavin synthase: K645_386.
(8) Riboflavin <=> FMN. ATP + Riboflavin <=> ADP + FMN (R00549, EC 2.7.1.26). Catalysed by riboflavin kinase / FMN adenylyltransferase: K645_366.
(9) FMN <=> FAD. ATP + FMN <=> Diphosphate + FAD (R00161, EC 2.7.7.2). Catalysed by riboflavin kinase / FMN adenylyltransferase: K645_366.

Reaction sequence 9 (genes listed for only part of it):
(1) Chorismate <=> Isochorismate (R01717, EC 5.4.4.2). Catalysed by isochorismate synthase: K645_916.
(2) Isochorismate <=> 2-Succinyl-5-enolpyruvyl-6-hydroxy-3-cyclohexene-1-carboxylate. Isochorismate + 2-Oxoglutarate <=> 2-Succinyl-5-enolpyruvyl-6-hydroxy-3-cyclohexene-1-carboxylate + CO2 (R08165, EC 2.2.1.9). Catalysed by 2-succinyl-5-enolpyruvyl-6-hydroxy-3-cyclohexene-1-carboxylate synthase: K645_291.
(3) 2-Succinyl-5-enolpyruvyl-6-hydroxy-3-cyclohexene-1-carboxylate <=> (1R,6R)-6-Hydroxy-2-succinylcyclohexa-2,4-diene-1-carboxylate. Reaction R08166. No gene is listed for this step.
(4) (1R,6R)-6-Hydroxy-2-succinylcyclohexa-2,4-diene-1-carboxylate <=> 2-Succinylbenzoate. Reaction R04031. No gene is listed for this step.
(5) 2-Succinylbenzoate <=> 2-Succinylbenzoyl-CoA. ATP + 2-Succinylbenzoate + CoA <=> AMP + Diphosphate + 2-Succinylbenzoyl-CoA (R04030, EC 6.2.1.26). Catalysed by o-succinylbenzoate---CoA ligase: K645_1311.
(6) 2-Succinylbenzoyl-CoA <=> 1,4-Dihydroxy-2-naphthoyl-CoA. 2-Succinylbenzoyl-CoA <=> 1,4-Dihydroxy-2-naphthoyl-CoA + H2O (R07263, EC 4.1.3.36). Catalysed by naphthoate synthase: K645_1291.
(7) 1,4-Dihydroxy-2-naphthoyl-CoA <=> 1,4-Dihydroxy-2-naphthoate. 1,4-Dihydroxy-2-naphthoyl-CoA + H2O <=> 1,4-Dihydroxy-2-naphthoate + CoA (R07262, EC 3.1.2.28). Catalysed by 1,4-dihydroxy-2-naphthoyl-CoA hydrolase: K645_911.
(8) 1,4-Dihydroxy-2-naphthoate + all-trans-Polyprenyl diphosphate <=> Demethylmenaquinol. all-trans-Polyprenyl diphosphate + 1,4-Dihydroxy-2-naphthoate <=> Demethylmenaquinol + Diphosphate + CO2 (R10757, EC 2.5.1.74). Catalysed by 1,4-dihydroxy-2-naphthoate polyprenyltransferase: K645_1296.
(9) Demethylmenaquinol <=> Menaquinol. Demethylmenaquinol + S-Adenosyl-L-methionine <=> Menaquinol + S-Adenosyl-L-homocysteine (R09736, EC 2.1.1.163). Catalysed by demethylmenaquinone methyltransferase / 2-methoxy-6-polyprenyl-1,4-benzoquinol methylase: K645_551.

Reaction sequence 10 (genes listed for only part of it):
(1) Phosphoenolpyruvate + D-Erythrose 4-phosphate <=> 2-Dehydro-3-deoxy-D-arabino-heptonate 7-phosphate. Reaction R01826. No gene is listed for this step.
(2) 2-Dehydro-3-deoxy-D-arabino-heptonate 7-phosphate <=> 3-Dehydroquinate. 2-Dehydro-3-deoxy-D-arabino-heptonate 7-phosphate <=> 3-Dehydroquinate + Orthophosphate (R03083, EC 4.2.3.4). Catalysed by 3-dehydroquinate synthase: K645_2331.
(3) 3-Dehydroquinate <=> 3-Dehydroshikimate. Reaction R03084. No gene is listed for this step.
(4) 3-Dehydroshikimate <=> Shikimate. Reaction R02413. No gene is listed for this step.
(5) Shikimate <=> Shikimate 3-phosphate. ATP + Shikimate <=> ADP + Shikimate 3-phosphate (R02412, EC 2.7.1.71). Catalysed by shikimate kinase: K645_2021.
(6) Shikimate 3-phosphate <=> 5-O-(1-Carboxyvinyl)-3-phosphoshikimate. Phosphoenolpyruvate + Shikimate 3-phosphate <=> Orthophosphate + 5-O-(1-Carboxyvinyl)-3-phosphoshikimate (R03460, EC 2.5.1.19). Catalysed by 3-phosphoshikimate 1-carboxyvinyltransferase: K645_1901.
(7) 5-O-(1-Carboxyvinyl)-3-phosphoshikimate <=> Chorismate. 5-O-(1-Carboxyvinyl)-3-phosphoshikimate <=> Chorismate + Orthophosphate (R01714, EC 4.2.3.5). Catalysed by chorismate synthase: K645_881.

Reaction sequence 11 (genes listed for only part of it):
(1) Acetyl-CoA + Oxaloacetate <=> Citrate. Citrate + CoA <=> Acetyl-CoA + H2O + Oxaloacetate (R00351, EC 2.3.3.1). Catalysed by citrate synthase: K645_2546.
(2) Citrate <=> cis-Aconitate. Citrate <=> cis-Aconitate + H2O (R01325, EC 4.2.1.3). Catalysed by aconitate hydratase A / 2-methylisocitrate dehydratase: K645_121.
(3) cis-Aconitate <=> Isocitrate. Isocitrate <=> cis-Aconitate + H2O (R01900, EC 4.2.1.3). Catalysed by aconitate hydratase A / 2-methylisocitrate dehydratase: K645_121.
(4) Isocitrate <=> Glyoxylate. Reaction R00479. No gene is listed for this step.
(5) Acetyl-CoA + Glyoxylate => (S)-Malate. Reaction R00472 or R00473 then R10612. No gene is listed for this step.
(6) (S)-Malate <=> Oxaloacetate. (S)-Malate + NAD+ <=> Oxaloacetate + NADH + H+ (R00342, EC 1.1.1.37). Catalysed by malate dehydrogenase: K645_2896.

Reaction sequence 12:
(1) Chorismate <=> Prephenate (R01715, EC 5.4.99.5). Catalysed by chorismate mutase: K645_1596.
(2) Prephenate <=> Phenylpyruvate. Prephenate <=> Phenylpyruvate + H2O + CO2 (R01373, EC 4.2.1.51). Catalysed by prephenate dehydratase: K645_1581.
(3) Phenylpyruvate <=> L-Phenylalanine. L-Phenylalanine + 2-Oxoglutarate <=> Phenylpyruvate + L-Glutamate (R00694, EC 2.6.1.1, 2.6.1.9). Catalysed by aspartate aminotransferase: K645_1651; histidinol-phosphate aminotransferase: K645_2041.

Reaction sequence 13 (genes listed for only part of it):
(1) Ammonia <=> L-Glutamine. Reaction R00253. No gene is listed for this step.
(2) L-Glutamine <=> Carbamoyl phosphate. 2 ATP + L-Glutamine + HCO3- + H2O <=> 2 ADP + Orthophosphate + L-Glutamate + Carbamoyl phosphate (R00575, EC 6.3.5.5). Catalysed by carbamoyl-phosphate synthase large subunit: K645_1471; carbamoyl-phosphate synthase small subunit: K645_1466.
(3) Carbamoyl phosphate <=> L-Citrulline. Reaction R01398. No gene is listed for this step.
(4) L-Citrulline <=> N-(L-Arginino)succinate. ATP + L-Citrulline + L-Aspartate <=> AMP + Diphosphate + N-(L-Arginino)succinate (R01954, EC 6.3.4.5). Catalysed by argininosuccinate synthase: K645_1451.
(5) N-(L-Arginino)succinate <=> L-Arginine. N-(L-Arginino)succinate <=> Fumarate + L-Arginine (R01086, EC 4.3.2.1). Catalysed by argininosuccinate lyase: K645_1686.
(6) L-Arginine <=> CO2 + Ammonia. Reaction R13308. No gene is listed for this step.

Further reactions:
* (R)-Mevalonate <=> (R)-5-Phosphomevalonate. ATP + (R)-Mevalonate <=> ADP + (R)-5-Phosphomevalonate (R02245, EC 2.7.1.36). Catalysed by mevalonate kinase: K645_431.
* Isopentenyl diphosphate <=> Dimethylallyl diphosphate (R01123, EC 5.3.3.2). Catalysed by isopentenyl-diphosphate Delta-isomerase: K645_906.
* L-Glutamate <=> L-Glutamyl-tRNA(Glu). tRNA(Glu) + L-Glutamate + ATP <=> L-Glutamyl-tRNA(Glu) + Diphosphate + AMP (R05578, EC 6.1.1.17). Catalysed by glutamyl-tRNA synthetase: K645_1556.
* Hydroxymethylbilane <=> Uroporphyrinogen III. Hydroxymethylbilane <=> Uroporphyrinogen III + H2O (R03165, EC 4.2.1.75). Catalysed by uroporphyrinogen-III synthase: K645_1371.

This pathway is Biosynthesis of secondary metabolites - Blattabacterium sp. (Nauphoeta cinerea).
KEGG pathway blu01110
Class: Pathway map
